SuH2_transposed_filled_constrained (YahyaFarooqi/AntiGEM): Cell wall
Organism: Bacillus subtilis subsp. subtilis str. 168
9 reactions and 13 genes.
The model file names no subsystems; reactions are grouped by the subsystem or pathway that their identifiers have in BiGG, VMH, KEGG or MetaCyc, so a group may be only a fragment of its pathway.

- 2400 CDPglycerol + Diglucosyl 1 2 diacylglycerol + 2400 UDPglucose → 2400 CMP + 4800 H+ + Lipoteichoic acid n24 linked glucose substituted + 2400 UDP in the cytosol. Lipoteichoic acid synthesis  n24   linked  glucose substituted, no gene assigned.
- 2400 CDPglycerol + Diglucosyl 1 2 diacylglycerol + 2400 UDP-N-acetyl-D-glucosamine → 2400 CMP + 4800 H+ + Lipoteichoic acid n24 linked N acetyl D glucosamine + 2400 UDP in the cytosol. Lipoteichoic acid synthesis  n24   linked  N acetylglucosamine substituted, no gene assigned.
- 2400 CDPglycerol + Diglucosyl 1 2 diacylglycerol → 2400 CMP + 2400 H+ + Lipoteichoic acid n24 linked unsubstituted in the cytosol. Lipoteichoic acid synthesis  n24   linked  unsubstituted, no gene assigned.
- 2400 D-Alanine + 2400 ATP + 2400 CDPglycerol + Diglucosyl 1 2 diacylglycerol + 2400 H2O → 2400 AMP + 2400 CMP + 4800 H+ + Lipoteichoic acid n24 linked D alanine substituted + 2400 Diphosphate in the cytosol. Lipoteichoic acid synthesis  n24   unliked  D alanine substituted, encoded by dltA [BSU38500] and dltB [BSU38510] and dltC [BSU38520] and dltD [BSU38530].
- Undecaprenyl-diphospho-N-acetylmuramoyl-(N-acetylglucosamine)-L-ala-D-glu-meso-2,6-diaminopimeloyl-D-ala-D-ala → H+ + Peptidoglycan subunit of Bacillus subtilis + Undecaprenyl diphosphate in the cytosol. Peptidoglycan subunit synthesis, no gene assigned.
- 45 CDPglycerol + UDP-N-acetyl-D-glucosamine + UDP-N-acetyl-D-mannosamine → 45 CMP + Glycerol teichoic acid n45 unlinked unsubstituted + 46 H+ + UDP + UMP in the cytosol. Glycerol teichoic acid  n45   unlinked  unsubstituted, encoded by tagA [BSU35750] and tagB [BSU35760] and tagF [BSU35720] and tagG [BSU35710] and tagH [BSU35700] and tagO [BSU35530].
- 30 H2O + 30 UDP N acetyl D galactosamine + 30 UDPglucose → 60 H+ + Minor teichoic acid acetylgalactosamine glucose phosphate n30 + 30 UDP + 30 UMP in the cytosol. Minor teichoic acid synthesis  n30, encoded by ggaA [BSU35690] and ggaB [BSU35680].
- 45 D-Alanine + 45 ATP + 45 CDPglycerol + 45 H2O + UDP-N-acetyl-D-glucosamine + UDP-N-acetyl-D-mannosamine → 45 AMP + 45 CMP + Glycerol teichoic acid n45 unlinked D ala substituted + 91 H+ + 45 Diphosphate + UDP + UMP in the cytosol. Glycerol teichoic acid  n45   unlinked  D ala substituted, encoded by dltA [BSU38500] and dltB [BSU38510] and dltC [BSU38520] and dltD [BSU38530] and tagA [BSU35750] and tagB [BSU35760] and tagF [BSU35720] and tagG [BSU35710] and tagH [BSU35700] and tagO [BSU35530].
- 45 CDPglycerol + H2O + UDP-N-acetyl-D-glucosamine + UDP-N-acetyl-D-mannosamine + 45 UDPglucose → 45 CMP + Glycerol teichoic acid n45 unlinked glucose substituted + 91 H+ + 46 UDP + UMP in the cytosol. Glycerol teichoic acid  n45   unlinked  glucose substituted, encoded by tagA [BSU35750] and tagB [BSU35760] and tagE [BSU35730] and tagF [BSU35720] and tagG [BSU35710] and tagH [BSU35700] and tagO [BSU35530].

Genes: dltA, dltB, dltC, dltD, tagA, tagB, tagF, tagG, tagH, tagO, ggaA, ggaB, tagE